GCA_000742135.1 (dienerlab/2026_strain_course): resorcinol degradation
Organism: an organism or community that the file does not name
3 reactions and 16 genes.

1. 3-oxoadipate:NAD+ oxidoreductase (rxn02141_c0), EC 1.3.1.32
   H+ + NADH + Maleylacetate -> NAD + 3-Oxoadipate  (cytosol)
   Genes: KN046818_1_1027 or KN046818_1_1071 or KN046818_1_1491 or KN046818_1_1497 or KN046818_1_1904 or KN046818_1_1945 or KN046818_1_1952 or KN046818_1_2089 or KN046818_1_2340 or KN046818_1_2345 or KN046818_1_3190 or KN046818_1_3591 or KN046818_1_374 or KN046818_1_389 or KN046818_1_706 or KN046818_1_84

2. 3-oxoadipate:NADP+ oxidoreductase (rxn02142_c0), EC 1.3.1.32
   H+ + NADPH + Maleylacetate -> NADP + 3-Oxoadipate  (cytosol)
   Genes: KN046818_1_1027 or KN046818_1_1071 or KN046818_1_1491 or KN046818_1_1497 or KN046818_1_1904 or KN046818_1_1945 or KN046818_1_1952 or KN046818_1_2089 or KN046818_1_2340 or KN046818_1_2345 or KN046818_1_3190 or KN046818_1_3591 or KN046818_1_374 or KN046818_1_389 or KN046818_1_706 or KN046818_1_84

3. maleylacetate reductase (rxn16086_c0), EC 1.3.1.32
   H+ + NADH + 5-Methylmaleylacetate -> NAD + 2-Methyl-3-oxoadipate  (cytosol)
   Genes: KN046818_1_1027 or KN046818_1_1071 or KN046818_1_1491 or KN046818_1_1497 or KN046818_1_1904 or KN046818_1_1945 or KN046818_1_1952 or KN046818_1_2089 or KN046818_1_2340 or KN046818_1_2345 or KN046818_1_3190 or KN046818_1_3591 or KN046818_1_374 or KN046818_1_389 or KN046818_1_706 or KN046818_1_84

Genes: KN046818_1_1027, KN046818_1_1071, KN046818_1_1491, KN046818_1_1497, KN046818_1_1904, KN046818_1_1945, KN046818_1_1952, KN046818_1_2089, KN046818_1_2340, KN046818_1_2345, KN046818_1_3190, KN046818_1_3591, KN046818_1_374, KN046818_1_389, KN046818_1_706, KN046818_1_84